One subsystem of Thermotoga_maritima_MSB8_SEED_model (Waschina/gapseqEval), a genome-scale metabolic model of Thermotoga maritima MSB8: 7 reactions and 7 genes.
The model file names no subsystems; reactions are grouped by the subsystem or pathway that their identifiers have in BiGG, VMH, KEGG or MetaCyc, so a group may be only a fragment of its pathway.

1. ATP:D-fructose-1-phosphate 6-phosphotransferase, EC 2.7.1.56
   ATP + D-fructose-1-phosphate ⇌ ADP + H+ + D-fructose-1,6-bisphosphate  (cytosol_0)
   Genes: fig|243274.17.peg.1195

2. ATP:L-rhamnulose 1-phosphotransferase, EC 2.7.1.5
   ATP + L-Rhamnulose ⇌ ADP + H+ + L-Rhamnulose 1-phosphate  (cytosol_0)
   Genes: fig|243274.17.peg.1075

3. L-Rhamnulose-1-phosphate lactaldehyde-lyase, EC 4.1.2.19
   L-Rhamnulose 1-phosphate ⇌ Glycerone-phosphate + L-Lactaldehyde  (cytosol_0)
   Genes: fig|243274.17.peg.1074

4. D-Fructose 1-phosphate D-glyceraldehyde-3-phosphate-lyase, EC 4.1.2.13
   D-fructose-1-phosphate ⇌ Glycerone-phosphate + D-Glyceraldehyde  (cytosol_0)
   Genes: fig|243274.17.peg.270

5. L fucose aldose ketose isomerase, EC 5.3.1.25, 5.3.1.3
   L-Fucose ⇌ L-Fuculose  (cytosol_0)
   Genes: fig|243274.17.peg.304

6. D-Mannose 6-phosphate 1,6-phosphomutase, EC 5.4.2.8
   D-mannose-6-phosphate ⇌ D-Mannose1-phosphate  (cytosol_0)
   Genes: fig|243274.17.peg.771

7. GTP:alpha-D-mannose-1-phosphate guanylyltransferase, EC 2.7.7.13
   GTP + D-Mannose1-phosphate ⇌ PPi + GDP-mannose  (cytosol_0)
   Genes: fig|243274.17.peg.1035 or fig|243274.17.peg.1035

Subsystem: Fructose and mannose metabolism